# Phosphatidylethanolamine Biosynthesis PE(24:1(15Z)/22:5(4Z,7Z,10Z,13Z,16Z)) (SMP0150937, PW152606)

Organism: Bos taurus
Category: Metabolite Pathway / Metabolic
Propagated by homology from SMP0015891

## Reactions among these elements
1. Ethanolamine + Adenosine triphosphate => O-Phosphoethanolamine + Adenosine diphosphate + Hydrogen Ion; catalysed by Choline/ethanolamine kinase
2. Cytidine triphosphate + O-Phosphoethanolamine => Pyrophosphate + CDP-ethanolamine; catalysed by Ethanolamine-phosphate cytidylyltransferase (PCYT2)
3. CDP-ethanolamine + DG(24:1(15Z)/22:5(4Z,7Z,10Z,13Z,16Z)/0:0) => Cytidine monophosphate + PE(24:1(15Z)/22:5(4Z,7Z,10Z,13Z,16Z)); catalysed by Choline/ethanolaminephosphotransferase
4. PC(24:1(15Z)/22:5(4Z,7Z,10Z,13Z,16Z)) + L-Serine => Choline + PS(24:1(15Z)/22:5(4Z,7Z,10Z,13Z,16Z)); catalysed by Phosphatidylserine synthase
5. PS(24:1(15Z)/22:5(4Z,7Z,10Z,13Z,16Z)) => PE(24:1(15Z)/22:5(4Z,7Z,10Z,13Z,16Z)) + Carbon dioxide; catalysed by Phosphatidylserine decarboxylase

## Proteins
Ethanolamine-phosphate cytidylyltransferase (PCYT2, Q5EA75)

## Metabolites
Adenosine diphosphate; Adenosine triphosphate; Carbon dioxide; CDP-ethanolamine; Choline; Cytidine monophosphate; Cytidine triphosphate; DG(24:1(15Z)/22:5(4Z,7Z,10Z,13Z,16Z)/0:0); Ethanolamine; Hydrogen Ion; L-Serine; O-Phosphoethanolamine; PC(24:1(15Z)/22:5(4Z,7Z,10Z,13Z,16Z)); PE(24:1(15Z)/22:5(4Z,7Z,10Z,13Z,16Z)); Phosphatidylcholine; PS(24:1(15Z)/22:5(4Z,7Z,10Z,13Z,16Z)); Pyrophosphate

## Description
Phosphatidylethanolamines (PE) are a class of phospholipids that incorporate a phosphoric acid headgroup into a diacylglycerol backbone. They are the second most abundant phospholipid in eukaryotic cell membranes, and contrary to phosphatidylcholine, it is concentrated with phosphatidylserine in the cell membrane's inner leaflet. In Homo sapiens, there exist two phosphatidylethanolamine biosynthesis pathways. In the visualization, all enzymes that are dark green in colour are membrane-localized. The first pathway synthesizes phosphatidylethanolamine from ethanolamine via the Kennedy pathway. First, the cytosol-localized enzyme choline/ethanolamine kinase catalyzes the conversion of choline into phosphocholine. Second, choline-phosphate cytidylyltransferase, localized to the endoplasmic reticulum membrane, catalyzes the conversion of phosphocholine to CDP-choline. Last, choline/ethanolaminephosphotransferase catalyzes phosphatidylcholine biosynthesis from CDP-choline. It requires either magnesium or manganese ions as cofactors. Phosphatidylethanolamine is also synthesized from phosphatidylserine at the mitochondrial inner membrane by phosphatidylserine decarboxylase. Phosphatidylserine, itself, is synthesized using a base-exchange reaction with phosphatidylcholine. This reaction is catalyzed by phosphatidylserine synthase which is located in the endoplasmic reticulum membrane.

## References
PMID 19393038, PMID 16305752, PMID 6859873